PWY-8328 in an organism or community that the file does not name
Subsystem of C_symbiosum (DriesClose/Validation-PaRMMoSaHN), a genome-scale metabolic model of an organism or community that the file does not name. It holds 3 reactions.

reaction | equation | compartment | EC | gene rule | PMID
Acetate:CoA ligase (AMP-forming) | ATP + CoA + Acetate → PPi + H+ + AMP + Acetyl-CoA | cytosol | 6.2.1.1 | - | -
ATP:acetate adenylyltransferase | ATP + Acetate → PPi + Acetyl adenylate | cytosol | 6.2.1.1 | - | -
acetyl adenylate:CoA acetyltransferase | CoA + Acetyl adenylate → H+ + AMP + Acetyl-CoA | cytosol | 6.2.1.1 | - | -